A KEGG organism pathway
Organism: Heyndrickxia coagulans 36D1 (Prokaryotes > Bacteria > Bacilli > Heyndrickxia)
The steps and any description are KEGG's general ones. This genome's genes are matched to them by orthology.

Reaction sequence 1:
1) L-Glutamate => N-Acetyl-L-glutamate. Acetyl-CoA + L-Glutamate <=> CoA + N-Acetyl-L-glutamate (R00259, EC 2.3.1.1). Catalysed by glutamate N-acetyltransferase / amino-acid N-acetyltransferase: Bcoa_3037.
2) N-Acetyl-L-glutamate => N-Acetyl-L-glutamate 5-phosphate. ATP + N-Acetyl-L-glutamate <=> ADP + N-Acetyl-L-glutamate 5-phosphate (R02649, EC 2.7.2.8). Catalysed by acetylglutamate kinase: Bcoa_3038.
3) N-Acetyl-L-glutamate 5-phosphate => N-Acetyl-L-glutamate 5-semialdehyde. N-Acetyl-L-glutamate 5-semialdehyde + Orthophosphate + NADP+ <=> N-Acetyl-L-glutamate 5-phosphate + NADPH + H+ (R03443, EC 1.2.1.38). Catalysed by N-acetyl-gamma-glutamyl-phosphate reductase: Bcoa_3036.
4) N-Acetyl-L-glutamate 5-semialdehyde => N-Acetylornithine. N-Acetylornithine + 2-Oxoglutarate <=> N-Acetyl-L-glutamate 5-semialdehyde + L-Glutamate (R02283, EC 2.6.1.11). Catalysed by acetylornithine/N-succinyldiaminopimelate aminotransferase: Bcoa_3039.
5) N-Acetylornithine <=> L-Ornithine. N-Acetylornithine + L-Glutamate <=> L-Ornithine + N-Acetyl-L-glutamate (R02282, EC 2.3.1.35). Catalysed by glutamate N-acetyltransferase / amino-acid N-acetyltransferase: Bcoa_3037.

Reaction sequence 2:
1) Carbamoyl phosphate + L-Ornithine => L-Citrulline. Carbamoyl phosphate + L-Ornithine <=> Orthophosphate + L-Citrulline (R01398, EC 2.1.3.3). Catalysed by ornithine carbamoyltransferase: Bcoa_3042.
2) L-Citrulline + L-Aspartate => N-(L-Arginino)succinate. ATP + L-Citrulline + L-Aspartate <=> AMP + Diphosphate + N-(L-Arginino)succinate (R01954, EC 6.3.4.5). Catalysed by argininosuccinate synthase: Bcoa_3043.
3) N-(L-Arginino)succinate => L-Arginine + Fumarate. N-(L-Arginino)succinate <=> Fumarate + L-Arginine (R01086, EC 4.3.2.1). Catalysed by argininosuccinate lyase: Bcoa_3044.

Further reactions:
Ammonia => L-Glutamine. ATP + L-Glutamate + Ammonia <=> ADP + Orthophosphate + L-Glutamine (R00253, EC 6.3.1.2). Catalysed by glutamine synthetase: Bcoa_3015.
L-Arginine => L-Ornithine + Urea. L-Arginine + H2O <=> L-Ornithine + Urea (R00551, EC 3.5.3.1). Catalysed by arginase: Bcoa_1109.
L-Glutamate <=> Ammonia. L-Glutamate + NAD+ + H2O <=> 2-Oxoglutarate + Ammonia + NADH + H+ (R00243, EC 1.4.1.2). Catalysed by glutamate dehydrogenase: Bcoa_2938.
L-Glutamine => Ammonia. L-Glutamine + H2O <=> L-Glutamate + Ammonia (R00256, EC 3.5.1.2). Catalysed by phosphoribosylformylglycinamidine synthase subunit PurQ / glutaminase: Bcoa_1612.
Urea <=> Urea-1-carboxylate. ATP + Urea + HCO3- <=> ADP + Orthophosphate + Urea-1-carboxylate (R00774, EC 6.3.4.6). Catalysed by urea/guanidine carboxylase: Bcoa_0867.
Urea-1-carboxylate => CO2. Urea-1-carboxylate + H2O <=> 2 CO2 + 2 Ammonia (R00005, EC 3.5.1.54). Catalysed by allophanate hydrolase: Bcoa_0868.
Urea => Ammonia + HCO3-. Urea + 2 H2O <=> HCO3- + 2 Ammonia (R13420, EC 3.5.1.5). Catalysed by urease subunit alpha: Bcoa_1895; urease subunit beta: Bcoa_1893; urease subunit gamma: Bcoa_1892.
2-Oxoglutarate => L-Glutamate. L-Aspartate + 2-Oxoglutarate <=> Oxaloacetate + L-Glutamate (R00355, EC 2.6.1.1). Catalysed by aspartate aminotransferase: Bcoa_2989; aspartate aminotransferase: Bcoa_0576.

This pathway is Arginine biosynthesis - Heyndrickxia coagulans 36D1.
KEGG pathway bag00220
Class: Metabolism > Amino acid metabolism

Modules complete in this genome:
Ornithine biosynthesis, glutamate => ornithine (M00028)
Arginine biosynthesis, ornithine => arginine (M00844)
